Hyaluronan metabolism in Streptococcus pneumoniae GA19690
Subsystem of AGORA2 Streptococcus pneumoniae GA19690, a genome-scale metabolic model of Streptococcus pneumoniae GA19690, version 2.01. It holds 3 reactions.

1. beta-glucuronidase, hyaluronan degradation, EC 3.2.1.31
   Water + hyaluronan → D-glucuronate + hyaluronan degradation product 1  (extracellular space)

2. beta-N-acetylhexosaminidase, hyaluronan degradation, EC 3.2.1.52
   Water + hyaluronan degradation product 1 → N-acetyl-D-glucosamine + hyaluronan biosynthesis, precursor 1  (extracellular space)

3. beta-glucuronidase, hyaluronan degradation, EC 3.2.1.31
   2 Water + hyaluronan biosynthesis, precursor 1 → N-acetyl-D-glucosamine + D-glucuronate  (extracellular space)